Pathway: Nucleotide excision repair - Haloplanus rubicundus CBA1113
KEGG pathway haj03420
Organism: Haloplanus rubicundus CBA1113 (Prokaryotes > Archaea > Methanobacteriota > Haloplanus)
Genes are placed on KEGG's reference pathway by orthology. The organism may not use every step.
Class: Genetic Information Processing > Replication and repair

Nucleotide excision repair (NER) is a mechanism to recognize and repair bulky DNA damage caused by compounds, environmental carcinogens, and exposure to UV-light. In humans hereditary defects in the NER pathway are linked to at least three diseases: xeroderma pigmentosum (XP), Cockayne syndrome (CS), and trichothiodystrophy (TTD). The repair of damaged DNA involves at least 30 polypeptides within two different sub-pathways of NER known as transcription-coupled repair (TCR-NER) and global genome repair (GGR-NER). TCR refers to the expedited repair of lesions located in the actively transcribed strand of genes by RNA polymerase II (RNAP II). In GGR-NER the first step of damage recognition involves XPC-hHR23B complex together with XPE complex (in prokaryotes, uvrAB complex). The following steps of GGR-NER and TCR-NER are similar.

## Genes
- DU500_01130: excinuclease ABC subunit UvrA [K03701]
- DU500_03435: excinuclease ABC subunit UvrB [K03702]
- DU500_02890: excinuclease ABC subunit C [K03703]
- DU500_00850: ATP-dependent helicase [K03657; EC 5.6.2.4]
- DU500_14775: ATP-dependent helicase [K03657; EC 5.6.2.4]
- DU500_10350: NAD-dependent DNA ligase LigA [K01972; EC 6.5.1.2]
- DU500_00520: DEAD/DEAH box helicase [K10843; EC 5.6.2.4]
- DU500_03475: ATP-dependent DNA helicase [K10844; EC 5.6.2.3]
- DU500_15895: ATP-dependent DNA helicase [K10844; EC 5.6.2.3]
- DU500_01960: single-stranded DNA binding protein [K07466]
- DU500_02580: DNA polymerase sliding clamp [K04802]
- DU500_17320: DNA polymerase sliding clamp [K04802]
- DU500_17865: DNA polymerase sliding clamp [K04802]
- DU500_13615: ATP-dependent DNA ligase [K10747; EC 6.5.1.1, 6.5.1.6, 6.5.1.7]
